Organism: Mus musculus
Category: Metabolic

## Description
A triglyceride (TG, triacylglycerol, TAG, or triacylglyceride) is an ester derived from glycerol and three fatty acids. Triglycerides are the main constituents of body fat in humans and other animals, as well as vegetable fat. They are also present in the blood to enable the bidirectional transference of adipose fat and blood glucose from the liver, and are a major component of human skin oils (Wikipedia). De novo biosynthesis of triglycerides is also known as the phosphatidic acid pathway, and it is mainly associated with the liver and adipose tissue. All membrane-localized enzymes are coloured dark green in the image. First, dihydroxyacetone phosphate (or glycerone phosphate) from glycolysis is used by the cytosolic enzyme glycerol-3-phosphate dehydrogenase [NAD(+)] to synthesize sn-glycerol 3-phosphate. Second, the mitochondrial outer membrane enzyme glycerol-3-phosphate acyltransferase esterifies an acyl-group to the sn-1 position of sn-glycerol 3-phosphate to form 1-acyl-sn-glycerol 3-phosphate (lysophosphatidic acid or LPA). The next three steps are localized to the endoplasmic reticulum membrane. The enzyme 1-acyl-sn-glycerol-3-phosphate acyltransferase converts LPA into phosphatidic acid (1,2-diacyl-sn-glycerol 3-phosphate) by esterifying an acyl-group to the sn-2 position of the glycerol backbone. Next, magnesium-dependent phosphatidate phosphatase catalyzes the conversion of phosphatidic acid into diacylglycerol. Last, the enzyme diacylglycerol O-acyltransferase synthesizes triacylglycerol from diacylglycerol and a fatty acyl-CoA.

## Steps
1. NADH + Dihydroxyacetone phosphate + Hydrogen Ion => NAD + Glycerol 3-phosphate; catalyst: Glycerol-3-phosphate dehydrogenase [NAD(+)], cytoplasmic (Gpd1)
2. Meadoyl-CoA + Glycerol 3-phosphate => Coenzyme A + LPA(20:3(5Z,8Z,11Z)/0:0); catalyst: Glycerol-3-phosphate acyltransferase 1, mitochondrial (Gpam)
3. Transport: LPA(20:3(5Z,8Z,11Z)/0:0) [Mitochondrial Outer Membrane] => LPA(20:3(5Z,8Z,11Z)/0:0) [Endoplasmic Reticulum Membrane]
4. LPA(20:3(5Z,8Z,11Z)/0:0) + Docosadienoyl-CoA => Coenzyme A + PA(20:3(5Z,8Z,11Z)/22:2(13Z,16Z)); catalyst: 1-acyl-sn-glycerol-3-phosphate acyltransferase beta (Agpat2)
5. Water + PA(20:3(5Z,8Z,11Z)/22:2(13Z,16Z)) => DG(20:3(5Z,8Z,11Z)/22:2(13Z,16Z)/0:0) + Phosphate; catalyst: Phosphatidate phosphatase LPIN1 (Lpin1)
6. Nervonoyl-CoA + DG(20:3(5Z,8Z,11Z)/22:2(13Z,16Z)/0:0) => Coenzyme A + TG(20:3(5Z,8Z,11Z)/22:2(13Z,16Z)/24:1(15Z)); catalyst: Diacylglycerol O-acyltransferase 1 (Dgat1)

## Linked pathways
Glycolysis via Dihydroxyacetone phosphate

## Proteins
Diacylglycerol O-acyltransferase 1 (Dgat1, Q9Z2A7); Glycerol-3-phosphate acyltransferase 1, mitochondrial (Gpam, Q61586); Phosphatidate phosphatase LPIN1 (Lpin1, Q91ZP3); 1-acyl-sn-glycerol-3-phosphate acyltransferase beta (Agpat2, Q8K3K7); Glycerol-3-phosphate dehydrogenase [NAD(+)], cytoplasmic (Gpd1, P13707)

## Metabolites
Coenzyme A; DG(20:3(5Z,8Z,11Z)/22:2(13Z,16Z)/0:0); Dihydroxyacetone phosphate; Docosadienoyl-CoA; Glycerol 3-phosphate; Hydrogen Ion; LPA(20:3(5Z,8Z,11Z)/0:0); Meadoyl-CoA; NAD; NADH; Nervonoyl-CoA; PA(20:3(5Z,8Z,11Z)/22:2(13Z,16Z)); Phosphate; TG(20:3(5Z,8Z,11Z)/22:2(13Z,16Z)/24:1(15Z)); Water

Pathway: De Novo Triacylglycerol Biosynthesis TG(20:3(5Z,8Z,11Z)/22:2(13Z,16Z)/24:1(15Z)) (SMP0067927, PW068937)